Pathway: Base excision repair - Leisingera sp. NJS201
KEGG pathway lev03410
Organism: Leisingera sp. NJS201 (Prokaryotes > Bacteria > Alphaproteobacteria > Leisingera)
The steps and any description are KEGG's general ones. This genome's genes are matched to them by orthology.
Class: Genetic Information Processing > Replication and repair

Base excision repair (BER) is the predominant DNA damage repair pathway for the processing of small base lesions, derived from oxidation and alkylation damages. BER is normally defined as DNA repair initiated by lesion-specific DNA glycosylases and completed by either of the two sub-pathways: short-patch BER where only one nucleotide is replaced and long-patch BER where 2-13 nucleotides are replaced. Each sub-pathway of BER relies on the formation of protein complexes that assemble at the site of the DNA lesion and facilitate repair in a coordinated fashion. This process of complex formation appears to provide an increase in specificity and efficiency to the BER pathway, thereby facilitating the maintenance of genome integrity by preventing the accumulation of highly toxic repair intermediates.

## Genes
* nth (ETW23_02320): endonuclease III [K10773; EC 3.2.2.-, 4.2.99.18]
* mutY (ETW23_20885): A/G-specific adenine glycosylase [K03575; EC 3.2.2.31]
* mutM (ETW23_19300): bifunctional DNA-formamidopyrimidine glycosylase/DNA-(apurinic or apyrimidinic site) lyase [K10563; EC 3.2.2.23, 4.2.99.18]
* ETW23_09615: DNA-3-methyladenine glycosylase 2 family protein [K01247; EC 3.2.2.21]
* ETW23_12655: DNA-3-methyladenine glycosylase I [K01246; EC 3.2.2.20]
* ETW23_16395: uracil-DNA glycosylase [K21929; EC 3.2.2.27]
* xth (ETW23_11750): exodeoxyribonuclease III [K01142; EC 3.1.11.2]
* polA (ETW23_21450): DNA polymerase I [K02335; EC 2.7.7.7]
* recJ (ETW23_05400): single-stranded-DNA-specific exonuclease RecJ [K07462; EC 3.1.-.-]
* ligA (ETW23_08810): NAD-dependent DNA ligase LigA [K01972; EC 6.5.1.2]
